SRR9205691.asm1 (Gibbons-Lab/2021_microbiome_course_data): Citric Acid Cycle
Organism: an organism or community that the file does not name
12 reactions and 12 genes.
The model file names no subsystems; reactions are grouped by the subsystem or pathway that their identifiers have in BiGG, VMH, KEGG or MetaCyc, so a group may be only a fragment of its pathway.

- Citrate <-> Isocitrate in the cytosol. Aconitate hydratase (EC 4.2.1.3), encoded by k141_41_27 or (k141_41_26 and k141_41_27).
- Cis-Aconitate + H2O <-> Isocitrate in the cytosol. Aconitase (half-reaction B, Isocitrate hydro-lyase) (EC 4.2.1.3), encoded by k141_41_27.
- Isocitrate + Nicotinamide adenine dinucleotide phosphate <-> 2-Oxoglutarate + CO2 + Nicotinamide adenine dinucleotide phosphate - reduced in the cytosol. Isocitrate dehydrogenase (NADP) (EC 1.1.1.42), encoded by k141_41_29.
- 2-Oxoglutarate + Coenzyme A + Nicotinamide adenine dinucleotide -> CO2 + Nicotinamide adenine dinucleotide - reduced + Succinyl-CoA in the cytosol. 2-Oxogluterate dehydrogenase (EC 1.2.1.52, 1.2.4.2, 1.8.1.4, 2.3.1.61), encoded by k141_28_189 or k141_68_171 or (k141_28_189 and k141_68_171).
- 2-Oxoglutarate + Coenzyme A + 2 Oxidized ferredoxin -> CO2 + 2 Reduced ferredoxin + H+ + Succinyl-CoA in the cytosol. MNXR84838, encoded by k141_31_261 and k141_31_262.
- Citrate <-> Cis-Aconitate + H2O in the cytosol. Aconitase (half-reaction A, Citrate hydro-lyase) (EC 4.2.1.3), encoded by k141_41_27.
- Flavin adenine dinucleotide reduced + Fumarate -> Flavin adenine dinucleotide oxidized + Succinate in the cytosol. FRD (EC 1.3.5.1), encoded by k141_58_33.
- Fumarate + Menaquinol 8 -> Menaquinone 8 + Succinate in the cytosol. Fumarate reductase, encoded by k141_1_72 or k141_58_33 or (k141_1_72 and k141_58_33).
- 2-Demethylmenaquinol 8 + Fumarate -> 2-Demethylmenaquinone 8 + Succinate in the cytosol. Fumarate reductase (EC 1.3.99.1), encoded by k141_1_72 or k141_58_33 or (k141_1_72 and k141_58_33).
- Fumarate + H2O <-> L-Malate in the cytosol. Fumarase (EC 4.2.1.2), encoded by k141_45_294 or k141_68_175.
- L-Malate + Nicotinamide adenine dinucleotide <-> H+ + Nicotinamide adenine dinucleotide - reduced + Oxaloacetate in the cytosol. Malate dehydrogenase (EC 1.1.1.299, 1.1.1.37), encoded by k141_58_60.
- Flavin adenine dinucleotide reduced + Fumarate -> Flavin adenine dinucleotide oxidized + Succinate in the cytosol. Succinate dehydrogenase (EC 1.3.5.1), encoded by k141_1_72 or k141_58_33.